blankName (saracardoso/Metabolic_Models): ROS detoxification
Organism: Homo sapiens
10 reactions and 4 genes.

1. MAR03960, EC 1.15.1.1
   2 H+ + 2 O2- → H2O2 + O2  (cytosol)
   Genes: SOD3 or SOD2 or SOD1
   Evidence: PMID 17603022, 6240978, 7876265

2. MAR03980, EC 1.11.1.6
   2 H2O2 → 2 H2O + O2  (cytosol)
   Genes: CAT
   Evidence: PMID 12054464, 1657986

3. MAR03982, EC 1.11.1.6
   2 H2O2 → 2 H2O + O2  (mitochondria)
   Genes: CAT
   Evidence: PMID 12054464, 1657986

4. MAR04767, EC 2.4.1.95
   bilirubin + bilirubin-bisglucuronoside → 2 bilirubin-monoglucuronoside  (endoplasmic reticulum)

5. MAR06608
   hydroxide → hydroxyl radical  (cytosol) Closed in the default model.

6. MAR08409, EC 1.15.1.1
   2 H+ + 2 O2- → H2O2 + O2  (extracellular)
   Genes: SOD3

7. MAR08410, EC 1.15.1.1
   2 H+ + 2 O2- → H2O2 + O2  (mitochondria)
   Genes: SOD2

8. MAR08413, EC 1.15.1.1
   2 H+ + 2 O2- → H2O2 + O2  (nucleus)
   Genes: SOD1

9. MAR08415, EC 1.15.1.1
   2 H+ + 2 O2- → H2O2 + O2  (peroxisome)
   Genes: SOD1

10. Catalase
   2 H2O2 → 2 H2O + O2  (endoplasmic reticulum)